Lysine biosynthesis in Rhodotorula toruloides NP11
Subsystem of Rhodosporidium toruloides-GEM_v1.3.0 (SysBioChalmers/MESBcourse), a genome-scale metabolic model of Rhodotorula toruloides NP11. It holds 30 reactions and 15 genes.
The model file names no subsystems; reactions are grouped by the subsystem or pathway that their identifiers have in BiGG, VMH, KEGG or MetaCyc, so a group may be only a fragment of its pathway.

1. aspartate kinase, EC 2.7.2.4
   0.0713991 prot_M7XFZ0 + ATP + L-aspartate -> 4-phospho-L-aspartate + ADP  (cytoplasm)
   Genes: RHTO_08097
   Note: Included by getModelFromHomology

2. aspartate-semialdehyde dehydrogenase, EC 1.2.1.11
   0.0332239 prot_M7WT77 + 4-phospho-L-aspartate + H+ + NADPH -> L-aspartate 4-semialdehyde + NADP(+) + phosphate  (cytoplasm)
   Genes: RHTO_06811
   Note: Included by getModelFromHomology

3. homoserine dehydrogenase (NADH), EC 1.1.1.3
   0.695871 prot_M7WL24 + H+ + L-aspartate 4-semialdehyde + NADH -> L-homoserine + NAD  (cytoplasm)
   Genes: RHTO_05802
   Note: Included by getModelFromHomology

4. homoserine dehydrogenase (NADP), EC 1.1.1.3
   0.695871 prot_M7WL24 + H+ + L-aspartate 4-semialdehyde + NADPH -> L-homoserine + NADP(+)  (cytoplasm)
   Genes: RHTO_05802
   Note: Included by getModelFromHomology

5. homocitrate synthase, EC 2.3.3.14
   2.82659 prot_M7X1E3 [cytoplasm] + 2-oxoglutarate [nucleus] + acetyl-CoA [nucleus] + H2O [nucleus] -> CoA [nucleus] + H+ [nucleus] + homocitrate [nucleus]
   Genes: RHTO_06979
   Note: Included by getModelFromHomology

6. homocitrate synthase, EC 2.3.3.14
   2.82659 prot_M7X1E3 [cytoplasm] + 2-oxoglutarate [mitochondrion] + acetyl-CoA [mitochondrion] + H2O [mitochondrion] -> CoA [mitochondrion] + H+ [mitochondrion] + homocitrate [mitochondrion]
   Genes: RHTO_06979
   Note: Included by getModelFromHomology

7. 2-methylcitrate dehydratase, EC 4.2.1.36
   8.59633 prot_M7WMT2 [cytoplasm] + homocitrate [mitochondrion] -> but-1-ene-1,2,4-tricarboxylic acid [mitochondrion] + H2O [mitochondrion]
   Genes: RHTO_05318
   Note: Included by getModelFromHomology

8. 2-methylcitrate dehydratase (reversible), EC 4.2.1.36
   8.59633 prot_M7WMT2 [cytoplasm] + but-1-ene-1,2,4-tricarboxylic acid [mitochondrion] + H2O [mitochondrion] -> homocitrate [mitochondrion]
   Genes: RHTO_05318
   Note: Included by getModelFromHomology

9. homoacontinate hydratase, EC 4.2.1.36
   0.221793 prot_M7X6X3 [cytoplasm] + but-1-ene-1,2,4-tricarboxylic acid [mitochondrion] + H2O [mitochondrion] -> homoisocitrate [mitochondrion]
   Genes: RHTO_00539
   Note: Included by getModelFromHomology

10. homoacontinate hydratase (reversible), EC 4.2.1.36
   4.73768 prot_M7X6X3 [cytoplasm] + homoisocitrate [mitochondrion] -> but-1-ene-1,2,4-tricarboxylic acid [mitochondrion] + H2O [mitochondrion]
   Genes: RHTO_00539
   Note: Included by getModelFromHomology

11. homoacontinate hydratase, EC 4.2.1.36
   8.59633 prot_M7WMT2 [cytoplasm] + but-1-ene-1,2,4-tricarboxylic acid [mitochondrion] + H2O [mitochondrion] -> homoisocitrate [mitochondrion]
   Genes: RHTO_05318
   Note: Included by getModelFromHomology

12. homoacontinate hydratase (reversible), EC 4.2.1.36
   8.59633 prot_M7WMT2 [cytoplasm] + homoisocitrate [mitochondrion] -> but-1-ene-1,2,4-tricarboxylic acid [mitochondrion] + H2O [mitochondrion]
   Genes: RHTO_05318
   Note: Included by getModelFromHomology

13. homoacontinate hydratase, EC 4.2.1.36
   0.449697 prot_M7WQ73 [cytoplasm] + but-1-ene-1,2,4-tricarboxylic acid [mitochondrion] + H2O [mitochondrion] -> homoisocitrate [mitochondrion]
   Genes: RHTO_08030
   Note: Included by getModelFromHomology

14. homoacontinate hydratase (reversible), EC 4.2.1.36
   7.28386 prot_M7WQ73 [cytoplasm] + homoisocitrate [mitochondrion] -> but-1-ene-1,2,4-tricarboxylic acid [mitochondrion] + H2O [mitochondrion]
   Genes: RHTO_08030
   Note: Included by getModelFromHomology

15. homoisocitrate dehydrogenase, EC 1.1.1.87
   0.233736 prot_M7XTU8 [cytoplasm] + homoisocitrate [mitochondrion] + NAD [mitochondrion] -> 2-oxoadipic acid [mitochondrion] + CO2 [mitochondrion] + H+ [mitochondrion] + NADH [mitochondrion]
   Genes: RHTO_06717
   Note: Manual curation

16. 2-aminoadipate transaminase, EC 2.6.1.39, 2.6.1.57, 2.6.1.7
   0.0093281 prot_M7XIA6 + 2-oxoadipic acid + L-glutamate -> 2-oxoglutarate + L-2-aminoadipate  (cytoplasm)
   Genes: RHTO_07353
   Note: Included by getModelFromHomology

17. 2-aminoadipate transaminase (reversible), EC 2.6.1.39, 2.6.1.57, 2.6.1.7
   0.0516737 prot_M7XIA6 + 2-oxoglutarate + L-2-aminoadipate -> 2-oxoadipic acid + L-glutamate  (cytoplasm)
   Genes: RHTO_07353
   Note: Included by getModelFromHomology

18. phenylalanine transaminase (reversible), EC 2.6.1.39, 2.6.1.57
   0.0145748 prot_M7X6L8 + keto-phenylpyruvate + L-glutamate -> 2-oxoglutarate + L-phenylalanine  (cytoplasm)
   Genes: RHTO_00143
   Note: Identified by MENECO to produce biomass components

19. phenylalanine transaminase, EC 2.6.1.39, 2.6.1.57
   0.0145748 prot_M7X6L8 + 2-oxoglutarate + L-phenylalanine -> keto-phenylpyruvate + L-glutamate  (cytoplasm)
   Genes: RHTO_00143
   Note: Identified by MENECO to produce biomass components

20. phenylalanine transaminase (reversible), EC 2.6.1.39, 2.6.1.57
   0.0136083 prot_M7X1I9 + keto-phenylpyruvate + L-glutamate -> 2-oxoglutarate + L-phenylalanine  (cytoplasm)
   Genes: RHTO_07034
   Note: Identified by MENECO to produce biomass components

21. phenylalanine transaminase, EC 2.6.1.39, 2.6.1.57
   0.0136083 prot_M7X1I9 + 2-oxoglutarate + L-phenylalanine -> keto-phenylpyruvate + L-glutamate  (cytoplasm)
   Genes: RHTO_07034
   Note: Identified by MENECO to produce biomass components

22. saccharopine dehydrogenase (NADP, L-glutamate forming), EC 1.5.1.10
   0.0731212 prot_M7XGU7 + H+ + L-allysine + L-glutamate + NADPH -> H2O + L-saccharopine + NADP(+)  (cytoplasm)
   Genes: RHTO_04540
   Note: Included by getModelFromHomology

23. saccharopine dehydrogenase (NAD, L-lysine forming), EC 1.5.1.7
   0.648153 prot_M7XJK5 + H2O + L-saccharopine + NAD -> 2-oxoglutarate + H+ + L-lysine + NADH  (cytoplasm)
   Genes: RHTO_03579
   Note: Included by getModelFromHomology

24. tryptophan transaminase, EC 2.6.1.39, 2.6.1.57
   0.0499706 prot_M7X6L8 + 2-oxoglutarate + L-tryptophan -> indole-3-pyruvate + L-glutamate  (cytoplasm)
   Genes: RHTO_00143
   Note: Identified by MENECO to produce biomass components

25. tyrosine transaminase, EC 2.6.1.39, 2.6.1.57
   0.0145748 prot_M7X6L8 + 3-(4-hydroxyphenyl)pyruvate + L-glutamate -> 2-oxoglutarate + L-tyrosine  (cytoplasm)
   Genes: RHTO_00143
   Note: Identified by MENECO to produce biomass components

26. tryptophan transaminase, EC 2.6.1.39, 2.6.1.57
   0.0466571 prot_M7X1I9 + 2-oxoglutarate + L-tryptophan -> indole-3-pyruvate + L-glutamate  (cytoplasm)
   Genes: RHTO_07034
   Note: Identified by MENECO to produce biomass components

27. tyrosine transaminase, EC 2.6.1.39, 2.6.1.57
   0.0136083 prot_M7X1I9 + 3-(4-hydroxyphenyl)pyruvate + L-glutamate -> 2-oxoglutarate + L-tyrosine  (cytoplasm)
   Genes: RHTO_07034
   Note: Identified by MENECO to produce biomass components

28. tyrosine transaminase (reversible), EC 2.6.1.39, 2.6.1.57
   0.0349794 prot_M7X6L8 + 2-oxoglutarate + L-tyrosine -> 3-(4-hydroxyphenyl)pyruvate + L-glutamate  (cytoplasm)
   Genes: RHTO_00143
   Note: Identified by MENECO to produce biomass components

29. tyrosine transaminase (reversible), EC 2.6.1.39, 2.6.1.57
   0.03266 prot_M7X1I9 + 2-oxoglutarate + L-tyrosine -> 3-(4-hydroxyphenyl)pyruvate + L-glutamate  (cytoplasm)
   Genes: RHTO_07034
   Note: Identified by MENECO to produce biomass components

30. L-aminoadipate-semialdehyde dehydrogenase (NADPH), EC 1.2.1.31, 1.2.1.95, 2.7.8.7
   0.690636 prot_M7WMU5 + 0.135686 prot_M7WTF8 + ATP + H+ + L-2-aminoadipate + NADPH -> AMP + diphosphate + L-allysine + NADP(+)  (cytoplasm)
   Genes: RHTO_01494 and RHTO_06911
   Note: Identified by MENECO to produce biomass components